One subsystem of universe_archaea (cdanielmachado/carveme), a genome-scale metabolic model of an organism or community that the file does not name: 10 reactions.
The model file names no subsystems; reactions are grouped by the subsystem or pathway that their identifiers have in BiGG, VMH, KEGG or MetaCyc, so a group may be only a fragment of its pathway.

1. Branched-chain-amino-acid transaminase
   (S)-3-Methyl-2-oxopentanoate + L-Glutamate <-> 2-Oxoglutarate + L-Isoleucine  (cytosol)

2. D-alanine transaminase, EC 2.6.1.21
   2-Oxoglutarate + D-Alanine <-> D-Glutamate + Pyruvate  (cytosol)

3. IPPT
   ADP + Propanoyl phosphate <-> ATP + Isovalerate  (cytosol)

4. OIVD2E
   (S)-3-Methyl-2-oxopentanoate + Coenzyme A + 4 H+ + Nicotinamide adenine dinucleotide -> CO2 + 2-methylbutanoyl-CoA + Nicotinamide adenine dinucleotide - reduced  (cytosol)

5. M2BCT
   2-methylbutanoyl-CoA + Phosphate -> Coenzyme A + 5 H+ + 2-methylbutanoyl-phosphate  (cytosol)

6. OAKGB
   ADP + 2-methylbutanoyl-phosphate -> ATP + 2-Methylbutyric acid  (cytosol)

7. SR5
   Glycine betaine + Phosphate + Reduced thioredoxin + H+ -> Acetyl phosphate + H2O + Trimethylamine + Oxidized thioredoxin  (cytosol)

8. VOR2bE
   3-Methyl-2-oxobutanoate + Coenzyme A + Oxidized ferredoxin -> CO2 + Reduced ferredoxin + H+ + Isobutyryl-CoA  (cytosol)

9. PIBT
   Isobutyryl-CoA + Phosphate -> Coenzyme A + Isobutanoylphosphate  (cytosol)

10. SR3
   ADP + H+ + Isobutanoylphosphate -> ATP + Isobutyric acid  (cytosol)

Subsystem: Stickland Reaction